One subsystem of Lactobacillus paracollinoides strain TMW 1.1979 (Tjmoutinho/Lactobacillus), a genome-scale metabolic model of Secundilactobacillus paracollinoides: 7 reactions and 4 genes.
The model file names no subsystems; reactions are grouped by the subsystem or pathway that their identifiers have in BiGG, VMH, KEGG or MetaCyc, so a group may be only a fragment of its pathway.

reaction | equation | compartment | EC | gene rule | PMID
N6-Acetyl-LL-2,6-diaminoheptanedioate amidohydrolase | H2O + N-acetyl-LL-2,6-diaminopimelate <-> Acetate + LL-2,6-Diaminopimelate | cytosol | 3.5.1.47 | 240427_._19_._peg_._1630 | -
LL-2,6-Diaminoheptanedioate 2-epimerase | LL-2,6-Diaminopimelate <-> meso-2,6-Diaminopimelate | cytosol | 5.1.1.7 | 240427_._19_._peg_._1626 | -
meso-2,6-diaminoheptanedioate carboxy-lyase (L-lysine-forming) | H+ + meso-2,6-Diaminopimelate <-> CO2 + L-Lysine | cytosol | 4.1.1.20 | 240427_._19_._peg_._1628 | -
UDP-N-acetylmuramoyl-L-alanyl-D-glutamate:(L)-meso-2,6-diaminoheptanedioate gamma-ligase (ADP-forming) | ATP + meso-2,6-Diaminopimelate + UDP-N-acetylmuramoyl-L-alanyl-D-glutamate -> ADP + Phosphate + H+ + UDP-N-acetylmuramoyl-L-alanyl-D-gamma-glutamyl-meso-2-6-diaminopimelate | cytosol | 6.3.2.13 | - | -
UDP-N-acetylmuramoyl-L-alanyl-D-glutamyl-meso-2,6-diaminoheptanedioate:D-alanyl-D-alanine ligase(ADP-forming) | ATP + Ala-Ala + UDP-N-acetylmuramoyl-L-alanyl-D-gamma-glutamyl-meso-2-6-diaminopimelate -> ADP + Phosphate + H+ + UDP-N-acetylmuramoyl-L-alanyl-D-glutamyl-6-carboxy-L-lysyl-D-alanyl- D-alanine | cytosol | 6.3.2.10, 6.3.2.15 | - | -
rxn03012 | L-2-Amino-6-oxopimelate -> H2O + H+ + tetrahydrodipicolinate | cytosol | 3.5.99.- | - | -
Acetyl-CoA:L-2,3,4,5-tetrahydrodipicolinate N2-acetyltransferase | H2O + Acetyl-CoA + tetrahydrodipicolinate <-> CoA + L-2-Acetamido-6-oxopimelate | cytosol | 2.3.1.89 | 240427_._19_._peg_._1629 | -

Subsystem: Lysine biosynthesis